glycolysis II (from fructose 6-phosphate) in an organism or community that the file does not name
Subsystem of GCA_001025215.1 (dienerlab/2026_strain_course), a genome-scale metabolic model of an organism or community that the file does not name. It holds 36 reactions and 7 genes.

1. 2-phospho-D-glycerate hydro-lyase (phosphoenolpyruvate-forming), EC 4.2.1.11
   2-Phospho-D-glycerate ⇌ H2O + Phosphoenolpyruvate  (cytosol)
   Genes: AP012330_1_716

2. ATP:pyruvate 2-O-phosphotransferase, EC 2.7.1.40
   H+ + ADP + Phosphoenolpyruvate → Pyruvate + ATP  (cytosol)
   Genes: AP012330_1_750

3. GTP:pyruvate 2-O-phosphotransferase, EC 2.7.1.40
   H+ + Phosphoenolpyruvate + GDP → Pyruvate + GTP  (cytosol)
   Genes: AP012330_1_750

4. CTP:pyruvate 2-O-phosphotransferase, EC 2.7.1.40
   H+ + Phosphoenolpyruvate + CDP → Pyruvate + CTP  (cytosol)
   Genes: AP012330_1_750

5. CTP:D-fructose-6-phosphate 1-phosphotransferase, EC 2.7.1.11
   CTP + D-fructose-6-phosphate → H+ + CDP + D-fructose-1,6-bisphosphate  (cytosol)

6. D-fructose-1,6-bisphosphate D-glyceraldehyde-3-phosphate-lyase (glycerone-phosphate-forming), EC 4.1.2.13
   D-fructose-1,6-bisphosphate ⇌ Glycerone-phosphate + Glyceraldehyde3-phosphate  (cytosol)
   Genes: AP012330_1_55

7. D-glyceraldehyde-3-phosphate aldose-ketose-isomerase, EC 5.3.1.1
   Glyceraldehyde3-phosphate ⇌ Glycerone-phosphate  (cytosol)
   Genes: AP012330_1_930

8. Sedoheptulose 1,7-bisphosphate D-glyceraldehyde-3-phosphate-lyase, EC 4.1.2.13
   Sedoheptulose 1,7-bisphosphate ⇌ D-Erythrose4-phosphate + Glycerone-phosphate  (cytosol)
   Genes: AP012330_1_55

9. D-Fructose 1-phosphate D-glyceraldehyde-3-phosphate-lyase, EC 4.1.2.13
   D-fructose-1-phosphate ⇌ Glycerone-phosphate + D-Glyceraldehyde  (cytosol)
   Genes: AP012330_1_55

10. beta-D-fructose-1,6-bisphosphate D-glyceraldehyde-3-phosphate-lyase (glycerone-phosphate-forming), EC 4.1.2.13
   1,6-di-O-phosphonato-beta-D-fructofuranose ⇌ Glycerone-phosphate + Glyceraldehyde3-phosphate  (cytosol)
   Genes: AP012330_1_55

11. D-Glyceraldehyde-3-phosphate:NAD+ oxidoreductase(phosphorylating), EC 1.2.1.12
   Phosphate + NAD + Glyceraldehyde3-phosphate ⇌ H+ + NADH + 1,3-Bisphospho-D-glycerate  (cytosol)
   Genes: AP012330_1_1239

12. ATP:3-phospho-D-glycerate 1-phosphotransferase, EC 2.7.2.3
   ATP + 3-Phosphoglycerate ⇌ ADP + 1,3-Bisphospho-D-glycerate  (cytosol)
   Genes: AP012330_1_929

13. 3-phospho-D-glycerate 1,2-phosphomutase, EC 5.4.2.11
   H+ + 1,3-Bisphospho-D-glycerate → DPG  (cytosol)
   Genes: AP012330_1_394

14. 2,3-bisphospho-D-glycerate 2-phosphohydrolase, EC 5.4.2.11
   H2O + DPG → Phosphate + 2 H+ + 3-Phosphoglycerate  (cytosol)
   Genes: AP012330_1_394

15. 2-Phospho-D-glycerate 2,3-phosphomutase, EC 5.4.2.11
   2-Phospho-D-glycerate ⇌ 3-Phosphoglycerate  (cytosol)
   Genes: AP012330_1_394

16. CTP:Sedoheptulose 7-phosphate 1-phosphotransferase, EC 2.7.1.11
   CTP + Sedoheptulose7-phosphate → H+ + CDP + Sedoheptulose 1,7-bisphosphate  (cytosol)

17. CTP:D-Tagatose 6-phosphate 1-phosphotransferase, EC 2.7.1.11
   CTP + D-Tagatose 6-phosphate → H+ + CDP + D-Tagatose 1,6-biphosphate  (cytosol)

18. CTP:D-fructose-6-phosphate 1-phosphotransferase, EC 2.7.1.11
   CTP + 6-O-phosphonato-beta-D-fructofuranose → H+ + CDP + 1,6-di-O-phosphonato-beta-D-fructofuranose  (cytosol)

19. UTP:pyruvate 2-O-phosphotransferase, EC 2.7.1.40
   H+ + UDP + Phosphoenolpyruvate → Pyruvate + UTP  (cytosol)
   Genes: AP012330_1_750

20. UTP:D-fructose-6-phosphate 1-phosphotransferase, EC 2.7.1.11
   UTP + D-fructose-6-phosphate → H+ + UDP + D-fructose-1,6-bisphosphate  (cytosol)

21. UTP:Sedoheptulose 7-phosphate 1-phosphotransferase, EC 2.7.1.11
   UTP + Sedoheptulose7-phosphate → H+ + UDP + Sedoheptulose 1,7-bisphosphate  (cytosol)

22. UTP:D-Tagatose 6-phosphate 1-phosphotransferase, EC 2.7.1.11
   UTP + D-Tagatose 6-phosphate → H+ + UDP + D-Tagatose 1,6-biphosphate  (cytosol)

23. UTP:D-fructose-6-phosphate 1-phosphotransferase, EC 2.7.1.11
   UTP + 6-O-phosphonato-beta-D-fructofuranose → H+ + UDP + 1,6-di-O-phosphonato-beta-D-fructofuranose  (cytosol)

24. ITP:pyruvate 2-O-phosphotransferase, EC 2.7.1.40
   H+ + Phosphoenolpyruvate + IDP → Pyruvate + ITP  (cytosol)
   Genes: AP012330_1_750

25. ITP:D-fructose-6-phosphate 1-phosphotransferase, EC 2.7.1.11
   ITP + D-fructose-6-phosphate → H+ + IDP + D-fructose-1,6-bisphosphate  (cytosol)

26. ITP:Sedoheptulose 7-phosphate 1-phosphotransferase, EC 2.7.1.11
   ITP + Sedoheptulose7-phosphate → H+ + IDP + Sedoheptulose 1,7-bisphosphate  (cytosol)

27. ITP:D-Tagatose 6-phosphate 1-phosphotransferase, EC 2.7.1.11
   ITP + D-Tagatose 6-phosphate → H+ + IDP + D-Tagatose 1,6-biphosphate  (cytosol)

28. ITP:D-fructose-6-phosphate 1-phosphotransferase, EC 2.7.1.11
   ITP + 6-O-phosphonato-beta-D-fructofuranose → H+ + IDP + 1,6-di-O-phosphonato-beta-D-fructofuranose  (cytosol)

29. dATP:pyruvate 2-O-phosphotransferase, EC 2.7.1.40
   H+ + Phosphoenolpyruvate + dADP → Pyruvate + dATP  (cytosol)
   Genes: AP012330_1_750

30. dGTP:pyruvate 2-O-phosphotransferase, EC 2.7.1.40
   H+ + Phosphoenolpyruvate + dGDP → Pyruvate + dGTP  (cytosol)
   Genes: AP012330_1_750

31. NTP:pyruvate O2-phosphotransferase, EC 2.7.1.40
   H+ + Phosphoenolpyruvate + NDP → Pyruvate + NTP  (cytosol)
   Genes: AP012330_1_750

32. ATP:D-fructose-6-phosphate 1-phosphotransferase, EC 2.7.1.11
   ATP + D-fructose-6-phosphate → H+ + ADP + D-fructose-1,6-bisphosphate  (cytosol)

33. ATP:Sedoheptulose 7-phosphate 1-phosphotransferase, EC 2.7.1.11
   ATP + Sedoheptulose7-phosphate → H+ + ADP + Sedoheptulose 1,7-bisphosphate  (cytosol)

34. ATP:D-tagatose-6-phosphate 1-phosphotransferase, EC 2.7.1.11
   ATP + D-Tagatose 6-phosphate → H+ + ADP + D-Tagatose 1,6-biphosphate  (cytosol)

35. 3-Phospho-D-erythronate hydro-lyase, EC 4.2.1.11
   3-Phospho-D-erythronate ⇌ H2O + Phosphoenol-4-deoxy-3-tetrulosonate  (cytosol)
   Genes: AP012330_1_716

36. ATP:D-fructose-6-phosphate 1-phosphotransferase, EC 2.7.1.11
   ATP + 6-O-phosphonato-beta-D-fructofuranose → H+ + ADP + 1,6-di-O-phosphonato-beta-D-fructofuranose  (cytosol)